Transport, extracellular in Homo sapiens
Subsystem of CCRF_CEM_Zielinski_2017_core (PhysiCelldFBA/dfba_sbml_models), a genome-scale metabolic model of Homo sapiens. It holds 38 reactions and 52 genes.
The model file names no subsystems; reactions are grouped by the subsystem or pathway that their identifiers have in BiGG, VMH, KEGG or MetaCyc, so a group may be only a fragment of its pathway.

1. L-alanine reversible transport via proton symport
   L-Alanine [extracellular space] + H+ [extracellular space] <=> L-Alanine [cytosol] + H+ [cytosol]
   Genes: SLC36A1

2. L-arginine transport in via sodium symport
   L-Arginine [extracellular space] + Sodium [extracellular space] <=> L-Arginine [cytosol] + Sodium [cytosol]
   Genes: SLC6A14

3. L-asparagine transport in via sodium symport
   L-Asparagine [extracellular space] + Sodium [extracellular space] <=> L-Asparagine [cytosol] + Sodium [cytosol]
   Genes: SLC6A14 or SLC38A4 or SLC38A2 or SLC38A1

4. choline, sodium cotransport
   Choline [extracellular space] + Sodium [extracellular space] <=> Choline [cytosol] + Sodium [cytosol]
   Genes: SLC5A7

5. citrate transport via sodium symport
   Citrate [extracellular space] + 2 Sodium [extracellular space] <=> Citrate [cytosol] + 2 Sodium [cytosol]
   Genes: SLC13A2

6. CO2 transporter via diffusion
   CO2 [extracellular space] <=> CO2 [cytosol]

7. L-glutamine reversible transport via sodium symport
   L-Glutamine [extracellular space] + Sodium [extracellular space] => L-Glutamine [cytosol] + Sodium [cytosol]
   Genes: SLC6A14 or SLC38A4 or SLC38A2 or SLC38A1

8. glycine reversible transport via proton symport
   Glycine [extracellular space] + H+ [extracellular space] <=> Glycine [cytosol] + H+ [cytosol]
   Genes: SLC36A1

9. glycine transport via sodium symport
   Glycine [extracellular space] + Sodium [extracellular space] => Glycine [cytosol] + Sodium [cytosol]
   Genes: SLC6A14 or SLC38A4 or SLC38A2 or SLC38A1

10. H2O transport via diffusion
   H2O [extracellular space] <=> H2O [cytosol]
   Genes: SLC5A1

11. L-isoleucine transport in via sodium symport
   L-Isoleucine [extracellular space] + Sodium [extracellular space] => L-Isoleucine [cytosol] + Sodium [cytosol]
   Genes: SLC6A14

12. L-lactate reversible transport via proton symport
   H+ [extracellular space] + L-Lactate [extracellular space] <=> H+ [cytosol] + L-Lactate [cytosol]
   Genes: SLC16A1 or SLC16A7 or SLC16A8 or SLC16A3

13. L-leucine transport in via sodium symport
   L-Leucine [extracellular space] + Sodium [extracellular space] => L-Leucine [cytosol] + Sodium [cytosol]
   Genes: SLC6A14 or SLC3A2 or SLC38A4 or SLC38A1 or SLC7A1 or SLC7A2 or SLC7A3

14. L-lysine transport in via sodium symport
   L-Lysine [extracellular space] + Sodium [extracellular space] => L-Lysine [cytosol] + Sodium [cytosol]
   Genes: SLC6A14 or SLC22A5

15. sodium transport (uniport)
   Sodium [extracellular space] => Sodium [cytosol]
   Genes: SLC5A3 or SLC5A5 or SLC5A1

16. sodium proton antiporter (H:NA is 1:1)
   Sodium [cytosol] + H+ [extracellular space] <=> H+ [cytosol] + Sodium [extracellular space]
   Genes: SLC9A2 or SLC9A3 or SLC9A4 or SLC9A5 or SLC9A1

17. Na+-K+-Cl- cotransport (NH4+)
   2 Chloride [extracellular space] + Sodium [extracellular space] + Ammonium [extracellular space] <=> 2 Chloride [cytosol] + Sodium [cytosol] + Ammonium [cytosol]
   Genes: SLC12A1 or SLC12A2

18. K+-Cl- cotransport
   Chloride [extracellular space] + potassium [extracellular space] <=> Chloride [cytosol] + potassium [cytosol]
   Genes: SLC12A5 or SLC12A4 or SLC12A6 or SLC12A7

19. Na+-K+-Cl- cotransport
   2 Chloride [extracellular space] + potassium [extracellular space] + Sodium [extracellular space] <=> 2 Chloride [cytosol] + potassium [cytosol] + Sodium [cytosol]
   Genes: SLC12A1 or SLC12A2

20. L-aspartate transport via Na, H symport and K antiport
   potassium [cytosol] + L-Aspartate [extracellular space] + H+ [extracellular space] + 3 Sodium [extracellular space] => L-Aspartate [cytosol] + H+ [cytosol] + 3 Sodium [cytosol] + potassium [extracellular space]
   Genes: SLC1A1 or SLC1A2 or SLC1A3 or SLC1A6 or SLC1A7

21. Diffusion of aspartate into blood
   L-Aspartate [cytosol] => L-Aspartate [extracellular space]

22. Na+/K+ exchanging ATPase, EC 3.6.3.9
   ATP [cytosol] + H2O [cytosol] + Sodium [cytosol] + potassium [extracellular space] => ADP [cytosol] + H+ [cytosol] + potassium [cytosol] + Phosphate [cytosol] + Sodium [extracellular space]
   Genes: (ATP1B1 and ATP1A3) or (ATP1A2 and ATP1B4) or (ATP1B3 and ATP1A1) or (ATP1B1 and ATP1A4) or (ATP1B2 and ATP1A3) or (ATP1B2 and ATP1A1) or (ATP1B2 and ATP1A2) or (ATP1B1 and ATP1A1) or (ATP1B4 and ATP1A1) or (ATP1A4 and ATP1B4) or (ATP1B1 and ATP1A2)

23. Glutamate transport via Na, H symport and K antiport
   potassium [cytosol] + L-Glutamate [extracellular space] + H+ [extracellular space] + 3 Sodium [extracellular space] => L-Glutamate [cytosol] + H+ [cytosol] + 3 Sodium [cytosol] + potassium [extracellular space]
   Genes: SLC1A1 or SLC1A2 or SLC1A3 or SLC1A6 or SLC1A7

24. L-glutamate secretion via secretory vesicle (ATP driven), EC 3.6.3.21
   ATP [cytosol] + L-Glutamate [cytosol] + H2O [cytosol] => ADP [cytosol] + H+ [cytosol] + Phosphate [cytosol] + L-Glutamate [extracellular space]
   Genes: SLC17A6 or SLC17A7 or SLC17A8

25. o2 transport (diffusion)
   O2 [extracellular space] <=> O2 [cytosol]

26. L-phenylalanine transport in via sodium symport
   Sodium [extracellular space] + L-Phenylalanine [extracellular space] => Sodium [cytosol] + L-Phenylalanine [cytosol]
   Genes: SLC6A14 or SLC38A4 or SLC38A2 or SLC38A1 or SLC7A1 or SLC7A2 or SLC7A3

27. phosphate mitochondrial transport via proton symport
   2 H+ [cytosol] + Phosphate [cytosol] <=> 2 H+ [mitochondrion] + Phosphate [mitochondrion]

28. phosphate transport in/out via Na+ symporter
   1.5 Sodium [extracellular space] + Phosphate [extracellular space] <=> 1.5 Sodium [cytosol] + Phosphate [cytosol]
   Genes: SLC20A1 or SLC20A2

29. L-proline reversible transport via proton symport
   H+ [extracellular space] + L-Proline [extracellular space] <=> H+ [cytosol] + L-Proline [cytosol]
   Genes: SLC36A1

30. Na+/Proline-L symporter
   Sodium [extracellular space] + L-Proline [extracellular space] => Sodium [cytosol] + L-Proline [cytosol]
   Genes: SLC38A4 or SLC38A2 or SLC38A1

31. L-serine via sodium symport
   Sodium [extracellular space] + L-Serine [extracellular space] <=> Sodium [cytosol] + L-Serine [cytosol]
   Genes: SLC6A14 or SLC38A4 or SLC38A2 or SLC38A1

32. L-threonine  via sodium symport
   Sodium [extracellular space] + L-Threonine [extracellular space] => Sodium [cytosol] + L-Threonine [cytosol]
   Genes: SLC6A14 or SLC38A2 or SLC38A1

33. L-tryptophan transport in via sodium symport
   Sodium [extracellular space] + L-Tryptophan [extracellular space] => Sodium [cytosol] + L-Tryptophan [cytosol]
   Genes: SLC6A14

34. L-tyrosine transport in via sodium symport
   Sodium [extracellular space] + L-Tyrosine [extracellular space] => Sodium [cytosol] + L-Tyrosine [cytosol]
   Genes: SLC6A14

35. Urea transport via facilitate diffusion
   Urea [extracellular space] <=> Urea [cytosol]
   Genes: SLC14A1 or SLC14A2 or SLC5A5 or SLC5A1

36. L-valine transport in via sodium symport
   Sodium [extracellular space] + L-Valine [extracellular space] => Sodium [cytosol] + L-Valine [cytosol]
   Genes: SLC6A14

37. chloride transport via bicarbonate countertransport (2:1)
   Bicarbonate [cytosol] + 2 Chloride [extracellular space] => 2 Chloride [cytosol] + Bicarbonate [extracellular space]
   Genes: SLC26A6 or SLC26A6 or SLC26A6

38. bicarbonate transport (Na/HCO3 cotransport)
   Bicarbonate [extracellular space] + Sodium [extracellular space] <=> Bicarbonate [cytosol] + Sodium [cytosol]
   Genes: SLC4A7

Genes: SLC36A1, SLC6A14, SLC38A4, SLC38A2, SLC38A1, SLC1A1, SLC1A2, SLC1A3, SLC1A6, SLC1A7, SLC5A7, SLC13A2, SLC26A6, SLC17A6, SLC17A7, SLC17A8, SLC5A1, SLC4A7, SLC12A5, SLC12A4, SLC12A6, SLC12A7, SLC16A1, SLC16A7, SLC16A8, SLC16A3, SLC3A2, SLC7A1, SLC7A2, SLC7A3, SLC22A5, SLC5A3, SLC5A5, SLC9A2, SLC9A3, SLC9A4, SLC9A5, SLC9A1, SLC12A1, SLC12A2, ATP1B1, ATP1A3, ATP1A2, ATP1B4, ATP1B3, ATP1A1, ATP1A4, ATP1B2, SLC20A1, SLC20A2, SLC14A1, SLC14A2